Glycerolipid metabolism in Bacteroidales bacterium UBA4298
Subsystem of 1950563.0 (lanl/friendlyNets), a genome-scale metabolic model of Bacteroidales bacterium UBA4298. It holds 3 reactions and 6 genes.
The model file names no subsystems; reactions are grouped by the subsystem or pathway that their identifiers have in BiGG, VMH, KEGG or MetaCyc, so a group may be only a fragment of its pathway.

1. ATP:glycerol 3-phosphotransferase (rxn00615_c0), EC 2.7.1.30
   ATP + Glycerol -> ADP + H+ + Glycerol-3-phosphate  (cytosol)
   Genes: MDA3823571.1

2. Glycerol:NAD+ oxidoreductase (rxn00763_c0), EC 1.1.1.-, 1.1.1.1, 1.1.1.21
   NAD + Glycerol <-> NADH + H+ + D-Glyceraldehyde  (cytosol)
   Genes: MDA3821900.1 or MDA3821302.1 or MDA3823332.1 or MDA3824282.1

3. D-Glyceraldehyde:NAD+ oxidoreductase (rxn01286_c0), EC 1.2.1.3
   H2O + NAD + D-Glyceraldehyde -> Glycerate + NADH + 2 H+  (cytosol)
   Genes: MDA3824290.1

Genes: MDA3823571.1, MDA3821900.1, MDA3821302.1, MDA3823332.1, MDA3824282.1, MDA3824290.1